# Biosynthesis of secondary metabolites - Pedobacter aquae (part 1 of 2)
KEGG pathway pej01110
Organism: Pedobacter aquae (Prokaryotes > Bacteria > Bacteroidota > Pedobacter)
The steps and any description are KEGG's general ones. This genome's genes are matched to them by orthology.
Class: Pathway map

[Valine/isoleucine biosynthesis, pyruvate => valine / 2-oxobutanoate => isoleucine (module M00019, complete in this genome)]
(1) Pyruvate <=> (S)-2-Acetolactate. (S)-2-Acetolactate + CO2 <=> 2 Pyruvate (R00226, EC 2.2.1.6). Catalysed by acetolactate synthase I/II/III large subunit: ilvB (FYC62_09970); acetolactate synthase I/III small subunit: ilvN (FYC62_09975).
(2) (S)-2-Acetolactate <=> 3-Hydroxy-3-methyl-2-oxobutanoic acid (R05071, EC 1.1.1.86). Catalysed by ketol-acid reductoisomerase: ilvC (FYC62_09980).
(3) 3-Hydroxy-3-methyl-2-oxobutanoic acid <=> (R)-2,3-Dihydroxy-3-methylbutanoate. (R)-2,3-Dihydroxy-3-methylbutanoate + NADP+ <=> 3-Hydroxy-3-methyl-2-oxobutanoic acid + NADPH + H+ (R04440, EC 1.1.1.86). Catalysed by ketol-acid reductoisomerase: ilvC.
  Alternative to steps 2-3: (S)-2-Acetolactate => (R)-2,3-Dihydroxy-3-methylbutanoate. (R)-2,3-Dihydroxy-3-methylbutanoate + NADP+ <=> (S)-2-Acetolactate + NADPH + H+ (R04439, EC 1.1.1.86). Catalysed by ketol-acid reductoisomerase: ilvC.
(4) (R)-2,3-Dihydroxy-3-methylbutanoate <=> 3-Methyl-2-oxobutanoic acid. (R)-2,3-Dihydroxy-3-methylbutanoate <=> 3-Methyl-2-oxobutanoic acid + H2O (R04441, EC 4.2.1.9). Catalysed by dihydroxy-acid dehydratase: ilvD (FYC62_09965).
(5) 3-Methyl-2-oxobutanoic acid <=> L-Valine. L-Valine + 2-Oxoglutarate <=> 3-Methyl-2-oxobutanoic acid + L-Glutamate (R01214, EC 2.6.1.42). Catalysed by branched-chain amino acid aminotransferase: FYC62_09960, FYC62_15220.
(6) New starting compound: 2-Oxobutanoate <=> (S)-2-Aceto-2-hydroxybutanoate. Pyruvate + 2-Oxobutanoate <=> (S)-2-Aceto-2-hydroxybutanoate + CO2 (R08648, EC 2.2.1.6). Catalysed by acetolactate synthase I/II/III large subunit: ilvB; acetolactate synthase I/III small subunit: ilvN.
(7) (S)-2-Aceto-2-hydroxybutanoate <=> (R)-3-Hydroxy-3-methyl-2-oxopentanoate (R05069, EC 1.1.1.86). Catalysed by ketol-acid reductoisomerase: ilvC.
(8) (R)-3-Hydroxy-3-methyl-2-oxopentanoate <=> (R)-2,3-Dihydroxy-3-methylpentanoate. (R)-2,3-Dihydroxy-3-methylpentanoate + NADP+ <=> (R)-3-Hydroxy-3-methyl-2-oxopentanoate + NADPH + H+ (R05068, EC 1.1.1.86). Catalysed by ketol-acid reductoisomerase: ilvC.
(9) (R)-2,3-Dihydroxy-3-methylpentanoate <=> (S)-3-Methyl-2-oxopentanoic acid. (R)-2,3-Dihydroxy-3-methylpentanoate <=> (S)-3-Methyl-2-oxopentanoic acid + H2O (R05070, EC 4.2.1.9). Catalysed by dihydroxy-acid dehydratase: ilvD.
(10) (S)-3-Methyl-2-oxopentanoic acid <=> L-Isoleucine. L-Isoleucine + 2-Oxoglutarate <=> (S)-3-Methyl-2-oxopentanoic acid + L-Glutamate (R02199, EC 2.6.1.42). Catalysed by branched-chain amino acid aminotransferase: FYC62_09960, FYC62_15220.

[Threonine biosynthesis, aspartate => homoserine => threonine (module M00018, complete in this genome)]
(1) L-Aspartate <=> 4-Phospho-L-aspartate. ATP + L-Aspartate <=> ADP + 4-Phospho-L-aspartate (R00480, EC 2.7.2.4). Catalysed by aspartate kinase: FYC62_05530, FYC62_07375; bifunctional aspartokinase / homoserine dehydrogenase 1: thrA (FYC62_15120).
(2) 4-Phospho-L-aspartate <=> L-Aspartate 4-semialdehyde. L-Aspartate 4-semialdehyde + Orthophosphate + NADP+ <=> 4-Phospho-L-aspartate + NADPH + H+ (R02291, EC 1.2.1.11). Catalysed by aspartate-semialdehyde dehydrogenase: FYC62_10500.
(3) L-Aspartate 4-semialdehyde <=> L-Homoserine. L-Homoserine + NAD+ <=> L-Aspartate 4-semialdehyde + NADH + H+ (R01773, EC 1.1.1.3). Catalysed by bifunctional aspartokinase / homoserine dehydrogenase 1: thrA. Alternatively: L-Homoserine + NADP+ <=> L-Aspartate 4-semialdehyde + NADPH + H+ (R01775, EC 1.1.1.3). Catalysed by bifunctional aspartokinase / homoserine dehydrogenase 1: thrA.
(4) L-Homoserine <=> O-Phospho-L-homoserine. ATP + L-Homoserine <=> ADP + O-Phospho-L-homoserine (R01771, EC 2.7.1.39). Catalysed by homoserine kinase: FYC62_15125.
(5) O-Phospho-L-homoserine <=> L-Threonine. O-Phospho-L-homoserine + H2O <=> L-Threonine + Orthophosphate (R01466, EC 4.2.3.1). Catalysed by threonine synthase: thrC (FYC62_15130).

[Lycopene biosynthesis, geranylgeranyl-PP => lycopene (module M00097, complete in this genome)]
(1) Geranylgeranyl diphosphate <=> Prephytoene diphosphate. 2 Geranylgeranyl diphosphate <=> Diphosphate + Prephytoene diphosphate (R02065, EC 2.5.1.32). Catalysed by 15-cis-phytoene synthase: FYC62_10805.
(2) Prephytoene diphosphate <=> 15-cis-Phytoene. Prephytoene diphosphate <=> Diphosphate + 15-cis-Phytoene (R04218, EC 2.5.1.32). Catalysed by 15-cis-phytoene synthase: FYC62_10805.
(3) 15-cis-Phytoene <=> 15,9'-dicis-Phytofluene. Reaction R09653. No gene is listed for this step.
(4) 15,9'-dicis-Phytofluene <=> 9,15,9'-tricis-zeta-Carotene. Reaction R09654. No gene is listed for this step.
(5) 9,15,9'-tricis-zeta-Carotene <=> 9,9'-dicis-zeta-Carotene. Reaction R09655. No gene is listed for this step.
(6) 9,9'-dicis-zeta-Carotene <=> 7,9,9'-tricis-Neurosporene. Reaction R09656. No gene is listed for this step.
(7) 7,9,9'-tricis-Neurosporene <=> 7,9,7',9'-tetracis-Lycopene. Reaction R09658. No gene is listed for this step.
(8) 7,9,7',9'-tetracis-Lycopene <=> Lycopene. Reaction R07512. No gene is listed for this step.
(9) From the product of step 2: 15-cis-Phytoene <=> all-trans-Phytofluene. 15-cis-Phytoene + Acceptor <=> all-trans-Phytofluene + Reduced acceptor (R09692, EC 1.3.99.28, 1.3.99.29, 1.3.99.31). Catalysed by phytoene desaturase: crtI (FYC62_10810).
(10) all-trans-Phytofluene <=> all-trans-zeta-Carotene. all-trans-Phytofluene + Acceptor <=> all-trans-zeta-Carotene + Reduced acceptor (R04787, EC 1.3.99.28, 1.3.99.29, 1.3.99.31). Catalysed by phytoene desaturase: crtI.
(11) all-trans-zeta-Carotene <=> all-trans-Neurosporene. all-trans-zeta-Carotene + Reduced acceptor + Oxygen <=> all-trans-Neurosporene + 2 H2O + Acceptor (R04798, EC 1.3.99.26, 1.3.99.28, 1.3.99.31). Catalysed by phytoene desaturase: crtI.
(12) all-trans-Neurosporene <=> Lycopene. all-trans-Neurosporene + Reduced acceptor + Oxygen <=> Lycopene + Acceptor + 2 H2O (R04800, EC 1.3.99.26, 1.3.99.31). Catalysed by phytoene desaturase: crtI.

[dTDP-L-Rha biosynthesis, Glc-1P => dTDP-L-Rha (module M00793, complete in this genome)]
(1) D-Glucose 1-phosphate <=> dTDP-glucose. dTTP + D-Glucose 1-phosphate <=> Diphosphate + dTDP-glucose (R02328, EC 2.7.7.24). Catalysed by glucose-1-phosphate thymidylyltransferase: rfbA (FYC62_11700).
(2) dTDP-glucose <=> dTDP-4-oxo-6-deoxy-D-glucose. dTDP-glucose <=> dTDP-4-oxo-6-deoxy-D-glucose + H2O (R06513, EC 4.2.1.46). Catalysed by dTDP-glucose 4,6-dehydratase: rfbB (FYC62_10415), FYC62_10425.
(3) dTDP-4-oxo-6-deoxy-D-glucose <=> dTDP-4-dehydro-beta-L-rhamnose (R06514, EC 5.1.3.13). Catalysed by dTDP-4-dehydrorhamnose 3,5-epimerase: rfbC (FYC62_15920).
(4) dTDP-4-dehydro-beta-L-rhamnose <=> dTDP-L-rhamnose. dTDP-L-rhamnose + NADP+ <=> dTDP-4-dehydro-beta-L-rhamnose + NADPH + H+ (R02777, EC 1.1.1.133). Catalysed by dTDP-4-dehydrorhamnose reductase: FYC62_06730, FYC62_09940.

[Astaxanthin biosynthesis, beta-carotene => astaxanthin (module M01044, complete in this genome)]
(1) beta-Carotene <=> Echinenone. beta-Carotene + 2 Reduced acceptor + 2 Oxygen <=> Echinenone + 2 Acceptor + 3 H2O (R05345, EC 1.14.99.63). Catalysed by beta-carotene/zeaxanthin 4-ketolase: FYC62_10455.
(2) Echinenone <=> Canthaxanthin. Echinenone + 2 Reduced acceptor + 2 Oxygen <=> Canthaxanthin + 2 Acceptor + 3 H2O (R07563, EC 1.14.99.63). Catalysed by beta-carotene/zeaxanthin 4-ketolase: FYC62_10455.
(3) Canthaxanthin <=> Phoenicoxanthin. Canthaxanthin + 2 Reduced ferredoxin + H+ + Oxygen <=> Phoenicoxanthin + 2 Oxidized ferredoxin + H2O (R07568, EC 1.14.15.24). Catalysed by beta-carotene 3-hydroxylase: FYC62_10825.
(4) Phoenicoxanthin <=> Astaxanthin. Phoenicoxanthin + 2 Reduced ferredoxin + H+ + Oxygen <=> Astaxanthin + 2 Oxidized ferredoxin + H2O (R07572, EC 1.14.15.24). Catalysed by beta-carotene 3-hydroxylase: FYC62_10825.

[Zeaxanthin biosynthesis, lycopene => beta-carotene => zeaxanthin (module M01045, complete in this genome)]
(1) Lycopene <=> gamma-Carotene (R05341, EC 5.5.1.19). Catalysed by lycopene beta-cyclase: FYC62_03980.
(2) gamma-Carotene <=> beta-Carotene (R03824, EC 5.5.1.19). Catalysed by lycopene beta-cyclase: FYC62_03980.
(3) beta-Carotene <=> beta-Cryptoxanthin. beta-Carotene + 2 Reduced ferredoxin + H+ + Oxygen <=> beta-Cryptoxanthin + 2 Oxidized ferredoxin + H2O (R07558, EC 1.14.15.24). Catalysed by beta-carotene 3-hydroxylase: FYC62_10825.
(4) beta-Cryptoxanthin <=> Zeaxanthin. beta-Cryptoxanthin + 2 Reduced ferredoxin + H+ + Oxygen <=> Zeaxanthin + 2 Oxidized ferredoxin + H2O (R07559, EC 1.14.15.24). Catalysed by beta-carotene 3-hydroxylase: FYC62_10825.

[Histidine biosynthesis, PRPP => histidine (module M00026, partly present)]
(1) 5-Phospho-alpha-D-ribose 1-diphosphate <=> 1-(5-Phospho-D-ribosyl)-ATP. 1-(5-Phospho-D-ribosyl)-ATP + Diphosphate <=> ATP + 5-Phospho-alpha-D-ribose 1-diphosphate (R01071, EC 2.4.2.17). Catalysed by ATP phosphoribosyltransferase: FYC62_06970.
(2) 1-(5-Phospho-D-ribosyl)-ATP <=> Phosphoribosyl-AMP. 1-(5-Phospho-D-ribosyl)-ATP + H2O <=> Phosphoribosyl-AMP + Diphosphate (R04035, EC 3.6.1.31). Catalysed by phosphoribosyl-AMP cyclohydrolase / phosphoribosyl-ATP pyrophosphohydrolase: FYC62_07015.
(3) Phosphoribosyl-AMP <=> 5-(5-Phospho-D-ribosylaminoformimino)-1-(5-phosphoribosyl)-imidazole-4-carboxamide. Phosphoribosyl-AMP + H2O <=> 5-(5-Phospho-D-ribosylaminoformimino)-1-(5-phosphoribosyl)-imidazole-4-carboxamide (R04037, EC 3.5.4.19). Catalysed by phosphoribosyl-AMP cyclohydrolase / phosphoribosyl-ATP pyrophosphohydrolase: FYC62_07015.
(4) 5-(5-Phospho-D-ribosylaminoformimino)-1-(5-phosphoribosyl)-imidazole-4-carboxamide <=> N-(5'-Phospho-D-1'-ribulosylformimino)-5-amino-1-(5''-phospho-D-ribosyl)-4-imidazolecarboxamide (R04640, EC 5.3.1.16). Catalysed by phosphoribosylformimino-5-aminoimidazole carboxamide ribotide isomerase: FYC62_06995.
(5) N-(5'-Phospho-D-1'-ribulosylformimino)-5-amino-1-(5''-phospho-D-ribosyl)-4-imidazolecarboxamide <=> D-erythro-1-(Imidazol-4-yl)glycerol 3-phosphate. N-(5'-Phospho-D-1'-ribulosylformimino)-5-amino-1-(5''-phospho-D-ribosyl)-4-imidazolecarboxamide + L-Glutamine <=> D-erythro-1-(Imidazol-4-yl)glycerol 3-phosphate + 1-(5'-Phosphoribosyl)-5-amino-4-imidazolecarboxamide + L-Glutamate (R04558, EC 4.3.2.10). Catalysed by imidazole glycerol-phosphate synthase subunit HisH: hisH (FYC62_06990).
(6) D-erythro-1-(Imidazol-4-yl)glycerol 3-phosphate <=> 3-(Imidazol-4-yl)-2-oxopropyl phosphate. D-erythro-1-(Imidazol-4-yl)glycerol 3-phosphate <=> 3-(Imidazol-4-yl)-2-oxopropyl phosphate + H2O (R03457, EC 4.2.1.19). Catalysed by imidazoleglycerol-phosphate dehydratase / histidinol-phosphatase: hisB (FYC62_06985).
(7) 3-(Imidazol-4-yl)-2-oxopropyl phosphate <=> L-Histidinol phosphate. L-Histidinol phosphate + 2-Oxoglutarate <=> 3-(Imidazol-4-yl)-2-oxopropyl phosphate + L-Glutamate (R03243, EC 2.6.1.9). Catalysed by histidinol-phosphate aminotransferase: hisC (FYC62_06980).
(8) L-Histidinol phosphate <=> L-Histidinol. L-Histidinol phosphate + H2O <=> L-Histidinol + Orthophosphate (R03013, EC 3.1.3.15). Catalysed by imidazoleglycerol-phosphate dehydratase / histidinol-phosphatase: hisB.
(9) L-Histidinol <=> L-Histidinal. L-Histidinol + NAD+ <=> L-Histidinal + NADH + H+ (R03012, EC 1.1.1.23). Catalysed by histidinol dehydrogenase: hisD (FYC62_06975).
(10) L-Histidinal <=> L-Histidine. L-Histidinal + H2O + NAD+ <=> L-Histidine + NADH + H+ (R01163, EC 1.1.1.23). Catalysed by histidinol dehydrogenase: hisD.

[Heme biosynthesis, plants and bacteria, glutamate => heme (module M00121, partly present)]
(1) L-Glutamate <=> L-Glutamyl-tRNA(Glu). tRNA(Glu) + L-Glutamate + ATP <=> L-Glutamyl-tRNA(Glu) + Diphosphate + AMP (R05578, EC 6.1.1.17). Catalysed by glutamyl-tRNA synthetase: FYC62_12440.
(2) L-Glutamyl-tRNA(Glu) <=> (S)-4-Amino-5-oxopentanoate. L-Glutamyl-tRNA(Glu) + NADPH + H+ <=> (S)-4-Amino-5-oxopentanoate + tRNA(Glu) + NADP+ (R04109, EC 1.2.1.70). Catalysed by glutamyl-tRNA reductase: hemA (FYC62_09030).
(3) (S)-4-Amino-5-oxopentanoate <=> 5-Aminolevulinate. 5-Aminolevulinate <=> (S)-4-Amino-5-oxopentanoate (R02272, EC 5.4.3.8). Catalysed by glutamate-1-semialdehyde 2,1-aminomutase: hemL (FYC62_09015).
(4) 5-Aminolevulinate <=> Porphobilinogen. 2 5-Aminolevulinate <=> Porphobilinogen + 2 H2O (R00036, EC 4.2.1.24). Catalysed by porphobilinogen synthase: hemB (FYC62_09020).
(5) Porphobilinogen <=> Hydroxymethylbilane. 4 Porphobilinogen + H2O <=> Hydroxymethylbilane + 4 Ammonia (R00084, EC 2.5.1.61). Catalysed by hydroxymethylbilane synthase: hemC (FYC62_09025).
(6) Hydroxymethylbilane <=> Uroporphyrinogen III. Hydroxymethylbilane <=> Uroporphyrinogen III + H2O (R03165, EC 4.2.1.75). Catalysed by uroporphyrinogen-III synthase: FYC62_16015.
(7) Uroporphyrinogen III <=> Coproporphyrinogen III. Reaction R03197. No gene is listed for this step.
(8) Coproporphyrinogen III <=> Protoporphyrinogen IX. Coproporphyrinogen III + Oxygen <=> Protoporphyrinogen IX + 2 CO2 + 2 H2O (R03220, EC 1.3.3.3). Catalysed by coproporphyrinogen III oxidase: hemF (FYC62_04915). Alternatively: Coproporphyrinogen III + 2 S-Adenosyl-L-methionine <=> Protoporphyrinogen IX + 2 CO2 + 2 L-Methionine + 2 5'-Deoxyadenosine (R06895, EC 1.3.98.3). Catalysed by oxygen-independent coproporphyrinogen III oxidase: hemN (FYC62_06050).
(9) Protoporphyrinogen IX => Protoporphyrin. Protoporphyrinogen IX + 3 Acceptor <=> Protoporphyrin + 3 Reduced acceptor (R12605, EC 1.3.99.-). Catalysed by protoporphyrinogen IX oxidase: hemJ (FYC62_08990).
(10) Protoporphyrin <=> Heme. Protoporphyrin + Fe2+ <=> Heme + 2 H+ (R00310, EC 4.98.1.1). Catalysed by protoporphyrin/coproporphyrin ferrochelatase: FYC62_10450.

[Riboflavin biosynthesis, plants and bacteria, GTP => riboflavin/FMN/FAD (module M00125, partly present)]
(1) GTP <=> 2,5-Diamino-6-(5-phospho-D-ribosylamino)pyrimidin-4(3H)-one. GTP + 4 H2O <=> Formate + 2,5-Diamino-6-(5-phospho-D-ribosylamino)pyrimidin-4(3H)-one + 2 Orthophosphate (R00425, EC 3.5.4.25). Catalysed by 3,4-dihydroxy 2-butanone 4-phosphate synthase / GTP cyclohydrolase II: FYC62_01200.
(2) 2,5-Diamino-6-(5-phospho-D-ribosylamino)pyrimidin-4(3H)-one <=> 5-Amino-6-(5'-phosphoribosylamino)uracil. 2,5-Diamino-6-(5-phospho-D-ribosylamino)pyrimidin-4(3H)-one + H2O <=> 5-Amino-6-(5'-phosphoribosylamino)uracil + Ammonia (R03459, EC 3.5.4.26). Catalysed by diaminohydroxyphosphoribosylaminopyrimidine deaminase / 5-amino-6-(5-phosphoribosylamino)uracil reductase: ribD (FYC62_05465).
(3) 5-Amino-6-(5'-phosphoribosylamino)uracil <=> 5-Amino-6-(5'-phospho-D-ribitylamino)uracil. 5-Amino-6-(5'-phospho-D-ribitylamino)uracil + NADP+ <=> 5-Amino-6-(5'-phosphoribosylamino)uracil + NADPH + H+ (R03458, EC 1.1.1.193). Catalysed by diaminohydroxyphosphoribosylaminopyrimidine deaminase / 5-amino-6-(5-phosphoribosylamino)uracil reductase: ribD.
(4) 5-Amino-6-(5'-phospho-D-ribitylamino)uracil <=> 5-Amino-6-(1-D-ribitylamino)uracil. Reaction R07280. No gene is listed for this step.
(5) New starting compound: D-Ribulose 5-phosphate <=> L-3,4-Dihydroxybutan-2-one 4-phosphate. D-Ribulose 5-phosphate <=> L-3,4-Dihydroxybutan-2-one 4-phosphate + Formate (R07281, EC 4.1.99.12). Catalysed by 3,4-dihydroxy 2-butanone 4-phosphate synthase / GTP cyclohydrolase II: FYC62_01200.
(6) 5-Amino-6-(1-D-ribitylamino)uracil + L-3,4-Dihydroxybutan-2-one 4-phosphate <=> 6,7-Dimethyl-8-(D-ribityl)lumazine. 5-Amino-6-(1-D-ribitylamino)uracil + L-3,4-Dihydroxybutan-2-one 4-phosphate <=> 6,7-Dimethyl-8-(D-ribityl)lumazine + 2 H2O + Orthophosphate (R04457, EC 2.5.1.78). Catalysed by 6,7-dimethyl-8-ribityllumazine synthase: FYC62_10210.
(7) 6,7-Dimethyl-8-(D-ribityl)lumazine <=> Riboflavin. 2 6,7-Dimethyl-8-(D-ribityl)lumazine <=> Riboflavin + 5-Amino-6-(1-D-ribitylamino)uracil (R00066, EC 2.5.1.9). Catalysed by riboflavin synthase: FYC62_09175.
(8) Riboflavin <=> FMN. ATP + Riboflavin <=> ADP + FMN (R00549, EC 2.7.1.26). Catalysed by riboflavin kinase / FMN adenylyltransferase: FYC62_08910.
(9) FMN <=> FAD. ATP + FMN <=> Diphosphate + FAD (R00161, EC 2.7.7.2). Catalysed by riboflavin kinase / FMN adenylyltransferase: FYC62_08910.

[Lysine biosynthesis, DAP aminotransferase pathway, aspartate => lysine (module M00527, partly present)]
(1) L-Aspartate <=> 4-Phospho-L-aspartate. Reaction R00480 (FYC62_05530, FYC62_07375, thrA), as in step 1 of module M00018.
(2) 4-Phospho-L-aspartate <=> L-Aspartate 4-semialdehyde. Reaction R02291 (FYC62_10500), as in step 2 of module M00018.
(3) L-Aspartate 4-semialdehyde <=> (2S,4S)-4-Hydroxy-2,3,4,5-tetrahydrodipicolinate. L-Aspartate 4-semialdehyde + Pyruvate <=> (2S,4S)-4-Hydroxy-2,3,4,5-tetrahydrodipicolinate + H2O (R10147, EC 4.3.3.7). Catalysed by 4-hydroxy-tetrahydrodipicolinate synthase: FYC62_00165, FYC62_06515.
(4) (2S,4S)-4-Hydroxy-2,3,4,5-tetrahydrodipicolinate <=> 2,3,4,5-Tetrahydrodipicolinate. 2,3,4,5-Tetrahydrodipicolinate + NAD+ + H2O <=> (2S,4S)-4-Hydroxy-2,3,4,5-tetrahydrodipicolinate + NADH + H+ (R04198, EC 1.17.1.8). Catalysed by 4-hydroxy-tetrahydrodipicolinate reductase: dapB (FYC62_08850). Alternatively: 2,3,4,5-Tetrahydrodipicolinate + NADP+ + H2O <=> (2S,4S)-4-Hydroxy-2,3,4,5-tetrahydrodipicolinate + NADPH + H+ (R04199, EC 1.17.1.8). Catalysed by 4-hydroxy-tetrahydrodipicolinate reductase: dapB.
(5) 2,3,4,5-Tetrahydrodipicolinate <=> LL-2,6-Diaminoheptanedioate. Reaction R07613. No gene is listed for this step.
(6) LL-2,6-Diaminoheptanedioate <=> meso-2,6-Diaminoheptanedioate (R02735, EC 5.1.1.7). Catalysed by diaminopimelate epimerase: FYC62_13775.
(7) meso-2,6-Diaminoheptanedioate <=> L-Lysine. meso-2,6-Diaminoheptanedioate <=> L-Lysine + CO2 (R00451, EC 4.1.1.20). Catalysed by diaminopimelate decarboxylase: lysA (FYC62_05525).

[C5 isoprenoid biosynthesis, non-mevalonate pathway (module M00096, partly present)]
(1) D-Glyceraldehyde 3-phosphate + Pyruvate <=> 1-Deoxy-D-xylulose 5-phosphate. Pyruvate + D-Glyceraldehyde 3-phosphate <=> 1-Deoxy-D-xylulose 5-phosphate + CO2 (R05636, EC 2.2.1.7). Catalysed by 1-deoxy-D-xylulose-5-phosphate synthase: FYC62_11515.
(2) 1-Deoxy-D-xylulose 5-phosphate <=> 2-C-Methyl-D-erythritol 4-phosphate. 2-C-Methyl-D-erythritol 4-phosphate + NADP+ <=> 1-Deoxy-D-xylulose 5-phosphate + NADPH + H+ (R05688, EC 1.1.1.267). Catalysed by 1-deoxy-D-xylulose-5-phosphate reductoisomerase: FYC62_06920.
(3) 2-C-Methyl-D-erythritol 4-phosphate <=> 4-(Cytidine 5'-diphospho)-2-C-methyl-D-erythritol. 2-C-Methyl-D-erythritol 4-phosphate + CTP <=> 4-(Cytidine 5'-diphospho)-2-C-methyl-D-erythritol + Diphosphate (R05633, EC 2.7.7.60). Catalysed by 2-C-methyl-D-erythritol 4-phosphate cytidylyltransferase: FYC62_07265.
(4) 4-(Cytidine 5'-diphospho)-2-C-methyl-D-erythritol <=> 2-Phospho-4-(cytidine 5'-diphospho)-2-C-methyl-D-erythritol. 4-(Cytidine 5'-diphospho)-2-C-methyl-D-erythritol + ATP <=> 2-Phospho-4-(cytidine 5'-diphospho)-2-C-methyl-D-erythritol + ADP (R05634, EC 2.7.1.148). Catalysed by 4-diphosphocytidyl-2-C-methyl-D-erythritol kinase: FYC62_03105.
(5) 2-Phospho-4-(cytidine 5'-diphospho)-2-C-methyl-D-erythritol <=> 2-C-Methyl-D-erythritol 2,4-cyclodiphosphate. 2-Phospho-4-(cytidine 5'-diphospho)-2-C-methyl-D-erythritol <=> 2-C-Methyl-D-erythritol 2,4-cyclodiphosphate + CMP (R05637, EC 4.6.1.12). Catalysed by 2-C-methyl-D-erythritol 2,4-cyclodiphosphate synthase: FYC62_14700.
(6) 2-C-Methyl-D-erythritol 2,4-cyclodiphosphate <=> 1-Hydroxy-2-methyl-2-butenyl 4-diphosphate. 2-C-Methyl-D-erythritol 2,4-cyclodiphosphate + 2 Reduced ferredoxin <=> 1-Hydroxy-2-methyl-2-butenyl 4-diphosphate + H2O + 2 Oxidized ferredoxin (R08689, EC 1.17.7.1). Catalysed by (E)-4-hydroxy-3-methylbut-2-enyl-diphosphate synthase: ispG (FYC62_09400). Alternatively: 1-Hydroxy-2-methyl-2-butenyl 4-diphosphate + H2O + Oxidized flavodoxin <=> 2-C-Methyl-D-erythritol 2,4-cyclodiphosphate + Reduced flavodoxin (R10859, EC 1.17.7.3). Catalysed by (E)-4-hydroxy-3-methylbut-2-enyl-diphosphate synthase: ispG.
(7) 1-Hydroxy-2-methyl-2-butenyl 4-diphosphate <=> Isopentenyl diphosphate. Reaction R05884. No gene is listed for this step.
(8) Isopentenyl diphosphate <=> Dimethylallyl diphosphate. Reaction R01123. No gene is listed for this step.

[Trehalose biosynthesis, D-glucose-1P => trehalose (module M00565, partly present)]
(1) D-Glucose 1-phosphate <=> ADP-glucose. ATP + D-Glucose 1-phosphate <=> Diphosphate + ADP-glucose (R00948, EC 2.7.7.27). Catalysed by glucose-1-phosphate adenylyltransferase: FYC62_12335.
(2) ADP-glucose <=> Amylose. ADP-glucose + Amylose <=> ADP + Amylose (R02421, EC 2.4.1.21). Catalysed by starch synthase: FYC62_12340, FYC62_14300.
(3) Amylose <=> Starch (R02110, EC 2.4.1.18). Catalysed by 1,4-alpha-glucan branching enzyme: glgB (FYC62_16940).
(4) Starch <=> Maltodextrin. Starch + n H2O <=> (n+1) Maltodextrin (R11261, EC 3.2.1.68). Catalysed by isoamylase: glgX (FYC62_04685).
(5) Maltodextrin <=> 1-alpha-D-[(1->4)-alpha-D-Glucosyl](n-1)-alpha-D-glucopyranoside. Reaction R01824. No gene is listed for this step.
(6) 1-alpha-D-[(1->4)-alpha-D-Glucosyl](n-1)-alpha-D-glucopyranoside <=> alpha,alpha-Trehalose. 1-alpha-D-[(1->4)-alpha-D-Glucosyl](n-1)-alpha-D-glucopyranoside + H2O <=> alpha,alpha-Trehalose + Maltodextrin (R11256, EC 3.2.1.141). Catalysed by maltooligosyltrehalose trehalohydrolase: treZ (FYC62_04690).

[Tryptophan biosynthesis, chorismate => tryptophan (module M00023, partly present)]
(1) Chorismate <=> Anthranilate. Chorismate + Ammonia <=> Anthranilate + Pyruvate + H2O (R00985, EC 4.1.3.27). Catalysed by anthranilate synthase component I: FYC62_13655; anthranilate synthase component II: FYC62_13650. Alternatively: Chorismate + L-Glutamine <=> Anthranilate + Pyruvate + L-Glutamate (R00986, EC 4.1.3.27). Catalysed by anthranilate synthase component I: FYC62_13655; anthranilate synthase component II: FYC62_13650.
(2) Anthranilate <=> N-(5-Phospho-D-ribosyl)anthranilate. N-(5-Phospho-D-ribosyl)anthranilate + Diphosphate <=> Anthranilate + 5-Phospho-alpha-D-ribose 1-diphosphate (R01073, EC 2.4.2.18). Catalysed by anthranilate phosphoribosyltransferase: trpD (FYC62_06185).
(3) N-(5-Phospho-D-ribosyl)anthranilate <=> 1-(2-Carboxyphenylamino)-1-deoxy-D-ribulose 5-phosphate. Reaction R03509. No gene is listed for this step.
(4) 1-(2-Carboxyphenylamino)-1-deoxy-D-ribulose 5-phosphate <=> Indoleglycerol phosphate. Reaction R03508. No gene is listed for this step.
(5) Indoleglycerol phosphate <=> L-Tryptophan. L-Serine + Indoleglycerol phosphate <=> L-Tryptophan + D-Glyceraldehyde 3-phosphate + H2O (R02722, EC 4.2.1.20). Catalysed by tryptophan synthase alpha chain: FYC62_06200; tryptophan synthase beta chain: trpB (FYC62_06195).

[Glyoxylate cycle (module M00012, partly present)]
(1) Acetyl-CoA + Oxaloacetate <=> Citrate. Citrate + CoA <=> Acetyl-CoA + H2O + Oxaloacetate (R00351, EC 2.3.3.1). Catalysed by citrate synthase: FYC62_04670.
(2) Citrate <=> cis-Aconitate. Citrate <=> cis-Aconitate + H2O (R01325, EC 4.2.1.3). Catalysed by aconitate hydratase: FYC62_00070.
(3) cis-Aconitate <=> Isocitrate. Isocitrate <=> cis-Aconitate + H2O (R01900, EC 4.2.1.3). Catalysed by aconitate hydratase: FYC62_00070.
(4) Isocitrate <=> Glyoxylate. Reaction R00479. No gene is listed for this step.
(5) Acetyl-CoA + Glyoxylate => (S)-Malate. Reaction R00472 or R00473 then R10612. No gene is listed for this step.
(6) (S)-Malate <=> Oxaloacetate. (S)-Malate + NAD+ <=> Oxaloacetate + NADH + H+ (R00342, EC 1.1.1.37). Catalysed by malate dehydrogenase: mdh (FYC62_01650).

[Pantothenate biosynthesis, valine/L-aspartate => pantothenate (module M00119, partly present)]
(1) L-Valine <=> 3-Methyl-2-oxobutanoic acid. Reaction R01214 (FYC62_09960, FYC62_15220), as in step 5 of module M00019.
(2) 3-Methyl-2-oxobutanoic acid <=> 2-Dehydropantoate. 5,10-Methylenetetrahydrofolate + 3-Methyl-2-oxobutanoic acid + H2O <=> Tetrahydrofolate + 2-Dehydropantoate (R01226, EC 2.1.2.11). Catalysed by 3-methyl-2-oxobutanoate hydroxymethyltransferase: panB (FYC62_09820).
(3) 2-Dehydropantoate <=> (R)-Pantoate. Reaction R02472. No gene is listed for this step.
(4) New starting compound: L-Aspartate <=> beta-Alanine. L-Aspartate <=> beta-Alanine + CO2 (R00489, EC 4.1.1.11). Catalysed by aspartate 1-decarboxylase: FYC62_14310.
(5) (R)-Pantoate + beta-Alanine <=> Pantothenate. ATP + (R)-Pantoate + beta-Alanine <=> AMP + Diphosphate + Pantothenate (R02473, EC 6.3.2.1). Catalysed by pantoate--beta-alanine ligase: FYC62_14305.

[Ornithine-ammonia cycle (module M00978, partly present)]
(1) Ammonia <=> L-Glutamine. ATP + L-Glutamate + Ammonia <=> ADP + Orthophosphate + L-Glutamine (R00253, EC 6.3.1.2). Catalysed by glutamine synthetase: FYC62_08235.
(2) L-Glutamine <=> Carbamoyl phosphate. 2 ATP + L-Glutamine + HCO3- + H2O <=> 2 ADP + Orthophosphate + L-Glutamate + Carbamoyl phosphate (R00575, EC 6.3.5.5). Catalysed by carbamoyl-phosphate synthase large subunit: carB (FYC62_12875); carbamoyl-phosphate synthase small subunit: carA (FYC62_09825).
(3) Carbamoyl phosphate <=> L-Citrulline. Reaction R01398. No gene is listed for this step.
(4) L-Citrulline <=> N-(L-Arginino)succinate. ATP + L-Citrulline + L-Aspartate <=> AMP + Diphosphate + N-(L-Arginino)succinate (R01954, EC 6.3.4.5). Catalysed by argininosuccinate synthase: argG (FYC62_11900).
(5) N-(L-Arginino)succinate <=> L-Arginine. N-(L-Arginino)succinate <=> Fumarate + L-Arginine (R01086, EC 4.3.2.1). Catalysed by argininosuccinate lyase: argH (FYC62_11845).
(6) L-Arginine <=> CO2 + Ammonia. Reaction R13308. No gene is listed for this step.

[Phenylalanine biosynthesis, chorismate => phenylpyruvate => phenylalanine (module M00024, partly present)]
(1) Chorismate <=> Prephenate (R01715, EC 5.4.99.5). Catalysed by chorismate mutase: FYC62_00500.
(2) Prephenate <=> Phenylpyruvate. Prephenate <=> Phenylpyruvate + H2O + CO2 (R01373, EC 4.2.1.51). Catalysed by prephenate dehydratase: FYC62_00495.
(3) Phenylpyruvate <=> L-Phenylalanine. L-Phenylalanine + 2-Oxoglutarate <=> Phenylpyruvate + L-Glutamate (R00694, EC 2.6.1.1, 2.6.1.9). Catalysed by aspartate aminotransferase: FYC62_07100, FYC62_07245, FYC62_11840; histidinol-phosphate aminotransferase: hisC.

[C10-C20 isoprenoid biosynthesis, bacteria (module M00364, partly present)]
(1) Dimethylallyl diphosphate + Isopentenyl diphosphate <=> Geranyl diphosphate. Dimethylallyl diphosphate + Isopentenyl diphosphate <=> Diphosphate + Geranyl diphosphate (R01658, EC 2.5.1.1). Catalysed by geranylgeranyl diphosphate synthase, type II: FYC62_05220.
(2) Geranyl diphosphate + Isopentenyl diphosphate <=> trans,trans-Farnesyl diphosphate. Geranyl diphosphate + Isopentenyl diphosphate <=> Diphosphate + trans,trans-Farnesyl diphosphate (R02003, EC 2.5.1.10). Catalysed by geranylgeranyl diphosphate synthase, type II: FYC62_05220.
(3) trans,trans-Farnesyl diphosphate + Isopentenyl diphosphate <=> Geranylgeranyl diphosphate. trans,trans-Farnesyl diphosphate + Isopentenyl diphosphate <=> Diphosphate + Geranylgeranyl diphosphate (R02061, EC 2.5.1.29). Catalysed by geranylgeranyl diphosphate synthase, type II: FYC62_05220.

[Leucine biosynthesis, 2-oxoisovalerate => 2-oxoisocaproate (module M00432, partly present)]
(1) 3-Methyl-2-oxobutanoic acid + Acetyl-CoA <=> alpha-Isopropylmalate. Reaction R01213. No gene is listed for this step.
(2) alpha-Isopropylmalate <=> (2R,3S)-3-Isopropylmalate. alpha-Isopropylmalate <=> 2-Isopropylmaleate + H2O (R03968, EC 4.2.1.33). Catalysed by 3-isopropylmalate/(R)-2-methylmalate dehydratase large subunit: leuC (FYC62_09995); 3-isopropylmalate/(R)-2-methylmalate dehydratase small subunit: leuD (FYC62_10000). Then: (2R,3S)-3-Isopropylmalate <=> 2-Isopropylmaleate + H2O (R04001, EC 4.2.1.33). Catalysed by 3-isopropylmalate/(R)-2-methylmalate dehydratase large subunit: leuC; 3-isopropylmalate/(R)-2-methylmalate dehydratase small subunit: leuD.
(3) (2R,3S)-3-Isopropylmalate => 4-Methyl-2-oxopentanoate. (2R,3S)-3-Isopropylmalate + NAD+ <=> (2S)-2-Isopropyl-3-oxosuccinate + NADH + H+ (R04426, EC 1.1.1.85). Catalysed by 3-isopropylmalate dehydrogenase: leuB (FYC62_10010). Then: 4-Methyl-2-oxopentanoate + CO2 <=> (2S)-2-Isopropyl-3-oxosuccinate (R01652). Non-enzymatic.

[Lutein biosynthesis, plants, lycopene => lutein (module M01040, partly present)]
(1) Lycopene <=> delta-Carotene. Reaction R06963. No gene is listed for this step.
(2) delta-Carotene <=> alpha-Carotene (R06962, EC 5.5.1.19). Catalysed by lycopene beta-cyclase: FYC62_03980.
(3) alpha-Carotene <=> Zeinoxanthin. alpha-Carotene + 2 Reduced ferredoxin + H+ + Oxygen <=> Zeinoxanthin + 2 Oxidized ferredoxin + H2O (R07530, EC 1.14.15.24). Catalysed by beta-carotene 3-hydroxylase: FYC62_10825.
(4) Zeinoxanthin <=> Lutein. Reaction R07531. No gene is listed for this step.

[Further reactions]
  3-Oxo-OPC8-CoA <=> OPC6-CoA. OPC6-CoA + Acetyl-CoA <=> CoA + 3-Oxo-OPC8-CoA (R07891, EC 2.3.1.16). Catalysed by acetyl-CoA acyltransferase: FYC62_15670.
  3-Oxo-OPC6-CoA <=> OPC4-CoA. OPC4-CoA + Acetyl-CoA <=> CoA + 3-Oxo-OPC6-CoA (R07895, EC 2.3.1.16). Catalysed by acetyl-CoA acyltransferase: FYC62_15670.
  3-Oxo-OPC4-CoA <=> (+)-7-Isojasmonic acid CoA. (+)-7-Isojasmonic acid CoA + Acetyl-CoA <=> CoA + 3-Oxo-OPC4-CoA (R07899, EC 2.3.1.16). Catalysed by acetyl-CoA acyltransferase: FYC62_15670.
  Acetyl-CoA <=> Acetoacetyl-CoA. 2 Acetyl-CoA <=> CoA + Acetoacetyl-CoA (R00238, EC 2.3.1.16, 2.3.1.9). Catalysed by acetyl-CoA C-acetyltransferase: FYC62_07670; acetyl-CoA acyltransferase: FYC62_15670.
  trans-Anhydromevalonate 5-phosphate <=> Isopentenyl phosphate. trans-Anhydromevalonate 5-phosphate <=> Isopentenyl phosphate + CO2 (R12895, EC 4.1.1.126). Catalysed by flavin prenyltransferase: FYC62_05020.
  1,4-Dihydroxy-2-naphthoyl-CoA <=> 1,4-Dihydroxy-2-naphthoate. 1,4-Dihydroxy-2-naphthoyl-CoA + H2O <=> 1,4-Dihydroxy-2-naphthoate + CoA (R07262, EC 3.1.2.28). Catalysed by 1,4-dihydroxy-2-naphthoyl-CoA hydrolase: FYC62_13870.
  Glycine <=> L-Serine. 5,10-Methylenetetrahydrofolate + Glycine + H2O <=> Tetrahydrofolate + L-Serine (R00945, EC 2.1.2.1). Catalysed by glycine hydroxymethyltransferase: FYC62_11500.
  Glycine <=> Ammonia. Glycine + Tetrahydrofolate + NAD+ <=> 5,10-Methylenetetrahydrofolate + Ammonia + CO2 + NADH + H+ (R01221, EC 1.4.1.27). Catalysed by glycine cleavage system P protein (glycine dehydrogenase): gcvP (FYC62_10085); dihydrolipoyl dehydrogenase: lpdA (FYC62_08260); glycine cleavage system T protein (aminomethyltransferase): gcvT (FYC62_14905); glycine cleavage system H protein: gcvH (FYC62_11395).
  Demethylmenaquinol <=> Menaquinol. Demethylmenaquinol + S-Adenosyl-L-methionine <=> Menaquinol + S-Adenosyl-L-homocysteine (R09736, EC 2.1.1.163). Catalysed by demethylmenaquinone methyltransferase / 2-methoxy-6-polyprenyl-1,4-benzoquinol methylase: ubiE (FYC62_01790).
  4-Hydroxybenzoate + all-trans-Polyprenyl diphosphate <=> 4-Hydroxy-3-polyprenylbenzoate. all-trans-Polyprenyl diphosphate + 4-Hydroxybenzoate <=> 4-Hydroxy-3-polyprenylbenzoate + Diphosphate (R05000, EC 2.5.1.39). Catalysed by 4-hydroxybenzoate polyprenyltransferase: FYC62_01780.
  4-Hydroxy-3-polyprenylbenzoate <=> 2-Polyprenylphenol. 2-Polyprenylphenol + CO2 <=> 4-Hydroxy-3-polyprenylbenzoate (R04985, EC 4.1.1.98). Catalysed by 4-hydroxy-3-polyprenylbenzoate decarboxylase: FYC62_02905; flavin prenyltransferase: FYC62_05020.
  2-Methoxy-6-all-trans-polyprenyl-1,4-benzoquinol <=> 5-Methoxy-2-methyl-3-(all-trans-polyprenyl)benzene-1,4-diol. S-Adenosyl-L-methionine + 2-Methoxy-6-all-trans-polyprenyl-1,4-benzoquinol <=> S-Adenosyl-L-homocysteine + 5-Methoxy-2-methyl-3-(all-trans-polyprenyl)benzene-1,4-diol (R09737, EC 2.1.1.201). Catalysed by demethylmenaquinone methyltransferase / 2-methoxy-6-polyprenyl-1,4-benzoquinol methylase: ubiE.
  3,4-Dihydroxy-L-phenylalanine <=> 4,5-seco-Dopa. 3,4-Dihydroxy-L-phenylalanine + Oxygen <=> 4,5-seco-Dopa (R08836, EC 1.13.11.-). Catalysed by 4,5-DOPA dioxygenase extradiol: ygiD (FYC62_09870).
  D-Fructose 6-phosphate <=> D-Mannose 6-phosphate. D-Mannose 6-phosphate <=> D-Fructose 6-phosphate (R00772, EC 5.3.1.8). Catalysed by mannose-6-phosphate isomerase: FYC62_07600, FYC62_09615.
  D-Mannose 6-phosphate <=> D-Mannose 1-phosphate (R01818, EC 5.4.2.8). Catalysed by phosphomannomutase: glmM (FYC62_03000), glmM (FYC62_06840).
  D-Mannose 1-phosphate <=> GDP-mannose. GTP + D-Mannose 1-phosphate <=> Diphosphate + GDP-mannose (R00885, EC 2.7.7.13). Catalysed by mannose-1-phosphate guanylyltransferase: FYC62_05300.
  L-Galactose <=> L-Galactono-1,4-lactone. L-Galactose + NAD+ <=> L-Galactono-1,4-lactone + NADH + H+ (R07675, EC 1.1.1.122). Catalysed by D-threo-aldose 1-dehydrogenase: FYC62_00855.
  Uroporphyrinogen III <=> Precorrin 2. 2 S-Adenosyl-L-methionine + Uroporphyrinogen III <=> 2 S-Adenosyl-L-homocysteine + Precorrin 2 (R03194, EC 2.1.1.107). Catalysed by uroporphyrin-III C-methyltransferase: cobA (FYC62_15555).
  Anthraniloyl-CoA <=> 2-Methylquinolin-4-ol. Anthraniloyl-CoA + 2 Malonyl-CoA <=> 2-Methylquinolin-4-ol + 3 CO2 + 3 CoA (R12049, EC 2.3.1.-). Catalysed by acyl carrier protein: FYC62_14580, FYC62_15780.
  Indoleglycerol phosphate <=> Indole. Indoleglycerol phosphate <=> Indole + D-Glyceraldehyde 3-phosphate (R02340, EC 4.2.1.20). Catalysed by tryptophan synthase alpha chain: FYC62_06200; tryptophan synthase beta chain: trpB.
  2-Dehydro-3-deoxy-D-arabino-heptonate 7-phosphate <=> 3-Dehydroquinate. 2-Dehydro-3-deoxy-D-arabino-heptonate 7-phosphate <=> 3-Dehydroquinate + Orthophosphate (R03083, EC 4.2.3.4). Catalysed by 3-dehydroquinate synthase: aroB (FYC62_00490).
  3-Dehydroquinate <=> 3-Dehydroshikimate. 3-Dehydroquinate <=> 3-Dehydroshikimate + H2O (R03084, EC 4.2.1.10). Catalysed by 3-dehydroquinate dehydratase II: aroQ (FYC62_05445).
  Shikimate 3-phosphate <=> 5-O-(1-Carboxyvinyl)-3-phosphoshikimate. Phosphoenolpyruvate + Shikimate 3-phosphate <=> Orthophosphate + 5-O-(1-Carboxyvinyl)-3-phosphoshikimate (R03460, EC 2.5.1.19). Catalysed by 3-phosphoshikimate 1-carboxyvinyltransferase: FYC62_00505.
  5-O-(1-Carboxyvinyl)-3-phosphoshikimate <=> Chorismate. 5-O-(1-Carboxyvinyl)-3-phosphoshikimate <=> Chorismate + Orthophosphate (R01714, EC 4.2.3.5). Catalysed by chorismate synthase: aroC (FYC62_00510).
  L-Serine <=> O-Acetyl-L-serine. L-Serine + Acetyl-CoA <=> O-Acetyl-L-serine + CoA (R00586, EC 2.3.1.30). Catalysed by serine O-acetyltransferase: FYC62_16710.
  L-Arogenate <=> L-Phenylalanine. L-Arogenate <=> L-Phenylalanine + H2O + CO2 (R00691, EC 4.2.1.51). Catalysed by prephenate dehydratase: FYC62_00495.
  L-Histidine => Hercynine. L-Histidine + 3 S-Adenosyl-L-methionine + H+ <=> Hercynine + 3 S-Adenosyl-L-homocysteine (R01169, EC 2.1.1.44). Catalysed by L-histidine Nalpha-methyltransferase: FYC62_13765.
  trans,trans-Farnesyl diphosphate <=> di-trans,poly-cis-Undecaprenyl diphosphate. trans,trans-Farnesyl diphosphate + 8 Isopentenyl diphosphate <=> di-trans,poly-cis-Undecaprenyl diphosphate + 8 Diphosphate (R06447, EC 2.5.1.31). Catalysed by undecaprenyl diphosphate synthase: FYC62_01835.
  trans,trans-Farnesyl diphosphate <=> all-trans-Octaprenyl diphosphate. trans,trans-Farnesyl diphosphate + 5 Isopentenyl diphosphate <=> all-trans-Octaprenyl diphosphate + 5 Diphosphate (R09248, EC 2.5.1.90). Catalysed by octaprenyl-diphosphate synthase: FYC62_10590.
